# Biosynthesis of amino acids - Alkalihalophilus pseudofirmus
KEGG pathway bpf01230
Organism: Alkalihalophilus pseudofirmus (Prokaryotes > Bacteria > Bacilli > Alkalihalophilus)
Projected from a reference pathway through KEGG orthologs, so not all of it need apply to this organism.
Class: Pathway map

This map presents a modular architecture of the biosynthesis pathways of twenty amino acids, which may be viewed as consisting of the core part and its extensions. The core part is the KEGG module for conversion of three-carbon compounds from glyceraldehyde-3P to pyruvate, together with the pathways around serine and glycine. This KEGG module is the most conserved one in the KEGG MODULE database and is found in almost all the completely sequenced genomes. The extensions are the pathways containing the reaction modules RM001, RM033, RM032, and RM002 for biosynthesis of branched-chain amino acids (left) and basic amino acids (bottom), and the pathways for biosynthesis of histidine and aromatic amino acids (top right). It is interesting to note that the so-called essential amino acids that cannot be synthesized in human and other organisms generally appear in these extensions. Furthermore, the bottom extension of basic amino acids appears to be most divergent containing multiple pathways for lysine biosynthesis and multiple gene sets for arginine biosynthesis.

## Valine/isoleucine biosynthesis, pyruvate => valine / 2-oxobutanoate => isoleucine (module M00019, complete in this genome)
1) Pyruvate => (S)-2-Acetolactate. (S)-2-Acetolactate + CO2 <=> 2 Pyruvate (R00226, EC 2.2.1.6). Catalysed by acetolactate synthase I/II/III large subunit: ilvB (BpOF4_03025), BpOF4_12525; acetolactate synthase I/III small subunit: ilvH (BpOF4_03020).
2) (S)-2-Acetolactate <=> 3-Hydroxy-3-methyl-2-oxobutanoic acid (R05071, EC 1.1.1.86). Catalysed by ketol-acid reductoisomerase: ilvC (BpOF4_03015).
3) 3-Hydroxy-3-methyl-2-oxobutanoic acid => (R)-2,3-Dihydroxy-3-methylbutanoate. (R)-2,3-Dihydroxy-3-methylbutanoate + NADP+ <=> 3-Hydroxy-3-methyl-2-oxobutanoic acid + NADPH + H+ (R04440, EC 1.1.1.86). Catalysed by ketol-acid reductoisomerase: ilvC.
- Alternative to steps 2-3: (S)-2-Acetolactate => (R)-2,3-Dihydroxy-3-methylbutanoate. (R)-2,3-Dihydroxy-3-methylbutanoate + NADP+ <=> (S)-2-Acetolactate + NADPH + H+ (R04439, EC 1.1.1.86). Catalysed by ketol-acid reductoisomerase: ilvC.
4) (R)-2,3-Dihydroxy-3-methylbutanoate => 3-Methyl-2-oxobutanoic acid. (R)-2,3-Dihydroxy-3-methylbutanoate <=> 3-Methyl-2-oxobutanoic acid + H2O (R04441, EC 4.2.1.9). Catalysed by dihydroxy-acid dehydratase: ilvD (BpOF4_03035), ilvD (BpOF4_10935).
5) 3-Methyl-2-oxobutanoic acid <=> L-Valine. L-Valine + 2-Oxoglutarate <=> 3-Methyl-2-oxobutanoic acid + L-Glutamate (R01214, EC 2.6.1.42). Catalysed by branched-chain amino acid aminotransferase: ilvE (BpOF4_03040).
6) New starting compound: 2-Oxobutanoate => (S)-2-Aceto-2-hydroxybutanoate. Pyruvate + 2-Oxobutanoate <=> (S)-2-Aceto-2-hydroxybutanoate + CO2 (R08648, EC 2.2.1.6). Catalysed by acetolactate synthase I/II/III large subunit: ilvB, BpOF4_12525; acetolactate synthase I/III small subunit: ilvH.
7) (S)-2-Aceto-2-hydroxybutanoate <=> (R)-3-Hydroxy-3-methyl-2-oxopentanoate (R05069, EC 1.1.1.86). Catalysed by ketol-acid reductoisomerase: ilvC.
8) (R)-3-Hydroxy-3-methyl-2-oxopentanoate => (R)-2,3-Dihydroxy-3-methylpentanoate. (R)-2,3-Dihydroxy-3-methylpentanoate + NADP+ <=> (R)-3-Hydroxy-3-methyl-2-oxopentanoate + NADPH + H+ (R05068, EC 1.1.1.86). Catalysed by ketol-acid reductoisomerase: ilvC.
9) (R)-2,3-Dihydroxy-3-methylpentanoate => (S)-3-Methyl-2-oxopentanoic acid. (R)-2,3-Dihydroxy-3-methylpentanoate <=> (S)-3-Methyl-2-oxopentanoic acid + H2O (R05070, EC 4.2.1.9). Catalysed by dihydroxy-acid dehydratase: ilvD.
10) (S)-3-Methyl-2-oxopentanoic acid <=> L-Isoleucine. L-Isoleucine + 2-Oxoglutarate <=> (S)-3-Methyl-2-oxopentanoic acid + L-Glutamate (R02199, EC 2.6.1.42). Catalysed by branched-chain amino acid aminotransferase: ilvE.

## Methionine biosynthesis, aspartate => homoserine => methionine (module M00017, complete in this genome)
1) L-Aspartate => 4-Phospho-L-aspartate. ATP + L-Aspartate <=> ADP + 4-Phospho-L-aspartate (R00480, EC 2.7.2.4). Catalysed by aspartate kinase: lysC (BpOF4_03135), yclM (BpOF4_14440), dapG (BpOF4_19665).
2) 4-Phospho-L-aspartate => L-Aspartate 4-semialdehyde. L-Aspartate 4-semialdehyde + Orthophosphate + NADP+ <=> 4-Phospho-L-aspartate + NADPH + H+ (R02291, EC 1.2.1.11). Catalysed by aspartate-semialdehyde dehydrogenase: asd (BpOF4_19670).
3) L-Aspartate 4-semialdehyde => L-Homoserine. L-Homoserine + NAD+ <=> L-Aspartate 4-semialdehyde + NADH + H+ (R01773, EC 1.1.1.3). Catalysed by homoserine dehydrogenase: hdhA (BpOF4_04890), hom (BpOF4_11785), hom (BpOF4_15865). Alternatively: L-Homoserine + NADP+ <=> L-Aspartate 4-semialdehyde + NADPH + H+ (R01775, EC 1.1.1.3). Catalysed by homoserine dehydrogenase: hdhA, hom.
4) L-Homoserine => O-Succinyl-L-homoserine. Succinyl-CoA + L-Homoserine <=> CoA + O-Succinyl-L-homoserine (R01777, EC 2.3.1.46). Catalysed by homoserine O-succinyltransferase/O-acetyltransferase: metA (BpOF4_19170).
5) O-Succinyl-L-homoserine => L-Cystathionine. O-Succinyl-L-homoserine + L-Cysteine <=> L-Cystathionine + Succinate (R03260, EC 2.5.1.48). Catalysed by cystathionine gamma-synthase: metC (BpOF4_15295), metB (BpOF4_15860).
6) From the product of step 3: L-Homoserine => O-Phospho-L-homoserine. ATP + L-Homoserine <=> ADP + O-Phospho-L-homoserine (R01771, EC 2.7.1.39). Catalysed by homoserine kinase: thrB (BpOF4_04880).
7) O-Phospho-L-homoserine => L-Cystathionine. Reaction R13363. No gene is listed for this step.
8) L-Cystathionine => L-Homocysteine. L-Cystathionine + H2O <=> L-Homocysteine + Ammonia + Pyruvate (R01286, EC 4.4.1.13). Catalysed by cysteine-S-conjugate beta-lyase: patB (BpOF4_04215).
9) L-Homocysteine => L-Methionine. 5-Methyltetrahydrofolate + L-Homocysteine <=> Tetrahydrofolate + L-Methionine (R00946, EC 2.1.1.13). Catalysed by 5-methyltetrahydrofolate--homocysteine methyltransferase: metH (BpOF4_15305); methionine synthase / methylenetetrahydrofolate reductase (NADH): yitJ (BpOF4_15300). Alternatively: 5-Methyltetrahydropteroyltri-L-glutamate + L-Homocysteine <=> Tetrahydropteroyltri-L-glutamate + L-Methionine (R04405, EC 2.1.1.14). Catalysed by 5-methyltetrahydropteroyltriglutamate--homocysteine methyltransferase: BpOF4_02645.

## Lysine biosynthesis, DAP aminotransferase pathway, aspartate => lysine (module M00527, complete in this genome)
1) L-Aspartate => 4-Phospho-L-aspartate. Reaction R00480 (lysC, yclM, dapG), as in step 1 of module M00017.
2) 4-Phospho-L-aspartate => L-Aspartate 4-semialdehyde. Reaction R02291 (asd), as in step 2 of module M00017.
3) L-Aspartate 4-semialdehyde => (2S,4S)-4-Hydroxy-2,3,4,5-tetrahydrodipicolinate. L-Aspartate 4-semialdehyde + Pyruvate <=> (2S,4S)-4-Hydroxy-2,3,4,5-tetrahydrodipicolinate + H2O (R10147, EC 4.3.3.7). Catalysed by 4-hydroxy-tetrahydrodipicolinate synthase: dapA (BpOF4_15885), dapA (BpOF4_19660).
4) (2S,4S)-4-Hydroxy-2,3,4,5-tetrahydrodipicolinate => 2,3,4,5-Tetrahydrodipicolinate. 2,3,4,5-Tetrahydrodipicolinate + NAD+ + H2O <=> (2S,4S)-4-Hydroxy-2,3,4,5-tetrahydrodipicolinate + NADH + H+ (R04198, EC 1.17.1.8). Catalysed by 4-hydroxy-tetrahydrodipicolinate reductase: dapB (BpOF4_15565). Alternatively: 2,3,4,5-Tetrahydrodipicolinate + NADP+ + H2O <=> (2S,4S)-4-Hydroxy-2,3,4,5-tetrahydrodipicolinate + NADPH + H+ (R04199, EC 1.17.1.8). Catalysed by 4-hydroxy-tetrahydrodipicolinate reductase: dapB.
5) 2,3,4,5-Tetrahydrodipicolinate => LL-2,6-Diaminoheptanedioate. LL-2,6-Diaminoheptanedioate + 2-Oxoglutarate <=> 2,3,4,5-Tetrahydrodipicolinate + L-Glutamate + H2O (R07613, EC 2.6.1.83). Catalysed by LL-diaminopimelate aminotransferase: aspB (BpOF4_10855).
6) LL-2,6-Diaminoheptanedioate <=> meso-2,6-Diaminoheptanedioate (R02735, EC 5.1.1.7). Catalysed by diaminopimelate epimerase: dapF (BpOF4_04840).
7) meso-2,6-Diaminoheptanedioate => L-Lysine. meso-2,6-Diaminoheptanedioate <=> L-Lysine + CO2 (R00451, EC 4.1.1.20). Catalysed by diaminopimelate decarboxylase: BpOF4_14880.

## Histidine biosynthesis, PRPP => histidine (module M00026, complete in this genome)
1) 5-Phospho-alpha-D-ribose 1-diphosphate => 1-(5-Phospho-D-ribosyl)-ATP. 1-(5-Phospho-D-ribosyl)-ATP + Diphosphate <=> ATP + 5-Phospho-alpha-D-ribose 1-diphosphate (R01071, EC 2.4.2.17). Catalysed by ATP phosphoribosyltransferase: hisG (BpOF4_05385); ATP phosphoribosyltransferase regulatory subunit: hisZ (BpOF4_05390).
2) 1-(5-Phospho-D-ribosyl)-ATP => Phosphoribosyl-AMP. 1-(5-Phospho-D-ribosyl)-ATP + H2O <=> Phosphoribosyl-AMP + Diphosphate (R04035, EC 3.6.1.31). Catalysed by phosphoribosyl-AMP cyclohydrolase / phosphoribosyl-ATP pyrophosphohydrolase: hisI (BpOF4_05355).
3) Phosphoribosyl-AMP => 5-(5-Phospho-D-ribosylaminoformimino)-1-(5-phosphoribosyl)-imidazole-4-carboxamide. Phosphoribosyl-AMP + H2O <=> 5-(5-Phospho-D-ribosylaminoformimino)-1-(5-phosphoribosyl)-imidazole-4-carboxamide (R04037, EC 3.5.4.19). Catalysed by phosphoribosyl-AMP cyclohydrolase / phosphoribosyl-ATP pyrophosphohydrolase: hisI.
4) 5-(5-Phospho-D-ribosylaminoformimino)-1-(5-phosphoribosyl)-imidazole-4-carboxamide <=> N-(5'-Phospho-D-1'-ribulosylformimino)-5-amino-1-(5''-phospho-D-ribosyl)-4-imidazolecarboxamide (R04640, EC 5.3.1.16). Catalysed by phosphoribosylformimino-5-aminoimidazole carboxamide ribotide isomerase: hisA (BpOF4_05365).
5) N-(5'-Phospho-D-1'-ribulosylformimino)-5-amino-1-(5''-phospho-D-ribosyl)-4-imidazolecarboxamide => D-erythro-1-(Imidazol-4-yl)glycerol 3-phosphate. N-(5'-Phospho-D-1'-ribulosylformimino)-5-amino-1-(5''-phospho-D-ribosyl)-4-imidazolecarboxamide + L-Glutamine <=> D-erythro-1-(Imidazol-4-yl)glycerol 3-phosphate + 1-(5'-Phosphoribosyl)-5-amino-4-imidazolecarboxamide + L-Glutamate (R04558, EC 4.3.2.10). Catalysed by imidazole glycerol-phosphate synthase subunit HisF: hisF (BpOF4_05360); imidazole glycerol-phosphate synthase subunit HisH: hisH (BpOF4_05370).
6) D-erythro-1-(Imidazol-4-yl)glycerol 3-phosphate => 3-(Imidazol-4-yl)-2-oxopropyl phosphate. D-erythro-1-(Imidazol-4-yl)glycerol 3-phosphate <=> 3-(Imidazol-4-yl)-2-oxopropyl phosphate + H2O (R03457, EC 4.2.1.19). Catalysed by imidazoleglycerol-phosphate dehydratase: hisB (BpOF4_05375).
7) 3-(Imidazol-4-yl)-2-oxopropyl phosphate => L-Histidinol phosphate. L-Histidinol phosphate + 2-Oxoglutarate <=> 3-(Imidazol-4-yl)-2-oxopropyl phosphate + L-Glutamate (R03243, EC 2.6.1.9). Catalysed by histidinol-phosphate aminotransferase: hisH (BpOF4_15485).
8) L-Histidinol phosphate => L-Histidinol. L-Histidinol phosphate + H2O <=> L-Histidinol + Orthophosphate (R03013, EC 3.1.3.15). Catalysed by histidinol-phosphatase (PHP family): BpOF4_03575, hisJ (BpOF4_15175).
9) L-Histidinol => L-Histidinal. L-Histidinol + NAD+ <=> L-Histidinal + NADH + H+ (R03012, EC 1.1.1.23). Catalysed by histidinol dehydrogenase: hisD (BpOF4_05380).
10) L-Histidinal => L-Histidine. L-Histidinal + H2O + NAD+ <=> L-Histidine + NADH + H+ (R01163, EC 1.1.1.23). Catalysed by histidinol dehydrogenase: hisD.

## Shikimate pathway, phosphoenolpyruvate + erythrose-4P => chorismate (module M00022, complete in this genome)
1) Phosphoenolpyruvate + D-Erythrose 4-phosphate => 2-Dehydro-3-deoxy-D-arabino-heptonate 7-phosphate. Phosphoenolpyruvate + D-Erythrose 4-phosphate + H2O <=> 2-Dehydro-3-deoxy-D-arabino-heptonate 7-phosphate + Orthophosphate (R01826, EC 2.5.1.54). Catalysed by 3-deoxy-7-phosphoheptulonate synthase / chorismate mutase: aroA (BpOF4_03830).
2) 2-Dehydro-3-deoxy-D-arabino-heptonate 7-phosphate => 3-Dehydroquinate. 2-Dehydro-3-deoxy-D-arabino-heptonate 7-phosphate <=> 3-Dehydroquinate + Orthophosphate (R03083, EC 4.2.3.4). Catalysed by 3-dehydroquinate synthase: aroB (BpOF4_15445).
3) 3-Dehydroquinate => 3-Dehydroshikimate. 3-Dehydroquinate <=> 3-Dehydroshikimate + H2O (R03084, EC 4.2.1.10). Catalysed by 3-dehydroquinate dehydratase II: aroQ (BpOF4_01610).
4) 3-Dehydroshikimate => Shikimate. Shikimate + NADP+ <=> 3-Dehydroshikimate + NADPH + H+ (R02413, EC 1.1.1.25). Catalysed by shikimate dehydrogenase: aroE (BpOF4_13235).
5) Shikimate => Shikimate 3-phosphate. ATP + Shikimate <=> ADP + Shikimate 3-phosphate (R02412, EC 2.7.1.71). Catalysed by shikimate kinase: aroK (BpOF4_01710).
6) Shikimate 3-phosphate => 5-O-(1-Carboxyvinyl)-3-phosphoshikimate. Phosphoenolpyruvate + Shikimate 3-phosphate <=> Orthophosphate + 5-O-(1-Carboxyvinyl)-3-phosphoshikimate (R03460, EC 2.5.1.19). Catalysed by 3-phosphoshikimate 1-carboxyvinyltransferase: aroA (BpOF4_15495).
7) 5-O-(1-Carboxyvinyl)-3-phosphoshikimate => Chorismate. 5-O-(1-Carboxyvinyl)-3-phosphoshikimate <=> Chorismate + Orthophosphate (R01714, EC 4.2.3.5). Catalysed by chorismate synthase: aroH (BpOF4_15440).

## Glycolysis, core module involving three-carbon compounds (module M00002, complete in this genome)
1) Glycerone phosphate <=> D-Glyceraldehyde 3-phosphate. D-Glyceraldehyde 3-phosphate <=> Glycerone phosphate (R01015, EC 5.3.1.1). Catalysed by triosephosphate isomerase (TIM): tpiA (BpOF4_05280).
2) D-Glyceraldehyde 3-phosphate <=> 3-Phospho-D-glyceroyl phosphate. D-Glyceraldehyde 3-phosphate + Orthophosphate + NAD+ <=> 3-Phospho-D-glyceroyl phosphate + NADH + H+ (R01061, EC 1.2.1.12, 1.2.1.59). Catalysed by glyceraldehyde 3-phosphate dehydrogenase (phosphorylating): BpOF4_05290; glyceraldehyde-3-phosphate dehydrogenase (NAD(P)+) (phosphorylating): gapB (BpOF4_03310). Alternatively: D-Glyceraldehyde 3-phosphate + Orthophosphate + NADP+ <=> 3-Phospho-D-glyceroyl phosphate + NADPH + H+ (R01063, EC 1.2.1.59). Catalysed by glyceraldehyde-3-phosphate dehydrogenase (NAD(P)+) (phosphorylating): gapB.
3) 3-Phospho-D-glyceroyl phosphate <=> 3-Phospho-D-glycerate. ATP + 3-Phospho-D-glycerate <=> ADP + 3-Phospho-D-glyceroyl phosphate (R01512, EC 2.7.2.3). Catalysed by phosphoglycerate kinase: pgk (BpOF4_05285).
4) 3-Phospho-D-glycerate <=> 2-Phospho-D-glycerate. 2-Phospho-D-glycerate <=> 3-Phospho-D-glycerate (R01518, EC 5.4.2.11, 5.4.2.12). Catalysed by 2,3-bisphosphoglycerate-dependent phosphoglycerate mutase: gpm (BpOF4_03715), gpm (BpOF4_16205); 2,3-bisphosphoglycerate-independent phosphoglycerate mutase: pgm (BpOF4_05275).
5) 2-Phospho-D-glycerate <=> Phosphoenolpyruvate. 2-Phospho-D-glycerate <=> Phosphoenolpyruvate + H2O (R00658, EC 4.2.1.11). Catalysed by enolase 1/2/3: eno (BpOF4_05270).
6) Phosphoenolpyruvate => Pyruvate. ATP + Pyruvate <=> ADP + Phosphoenolpyruvate (R00200, EC 2.7.1.40). Catalysed by pyruvate kinase: pykA (BpOF4_03380).

## Ornithine biosynthesis, glutamate => ornithine (module M00028, complete in this genome)
1) L-Glutamate => N-Acetyl-L-glutamate. Acetyl-CoA + L-Glutamate <=> CoA + N-Acetyl-L-glutamate (R00259, EC 2.3.1.1). Catalysed by glutamate N-acetyltransferase / amino-acid N-acetyltransferase: argJ (BpOF4_02180).
2) N-Acetyl-L-glutamate => N-Acetyl-L-glutamate 5-phosphate. ATP + N-Acetyl-L-glutamate <=> ADP + N-Acetyl-L-glutamate 5-phosphate (R02649, EC 2.7.2.8). Catalysed by acetylglutamate kinase: argB (BpOF4_02175).
3) N-Acetyl-L-glutamate 5-phosphate => N-Acetyl-L-glutamate 5-semialdehyde. N-Acetyl-L-glutamate 5-semialdehyde + Orthophosphate + NADP+ <=> N-Acetyl-L-glutamate 5-phosphate + NADPH + H+ (R03443, EC 1.2.1.38). Catalysed by N-acetyl-gamma-glutamyl-phosphate reductase: argC (BpOF4_02185).
4) N-Acetyl-L-glutamate 5-semialdehyde => N-Acetylornithine. N-Acetylornithine + 2-Oxoglutarate <=> N-Acetyl-L-glutamate 5-semialdehyde + L-Glutamate (R02283, EC 2.6.1.11). Catalysed by acetylornithine/N-succinyldiaminopimelate aminotransferase: argD (BpOF4_02170).
5) N-Acetylornithine => L-Ornithine. N-Acetylornithine + H2O <=> Acetate + L-Ornithine (R00669, EC 3.5.1.16). Catalysed by acetylornithine deacetylase: yodQ (BpOF4_18590). Alternatively: N-Acetylornithine + L-Glutamate <=> L-Ornithine + N-Acetyl-L-glutamate (R02282, EC 2.3.1.35). Catalysed by glutamate N-acetyltransferase / amino-acid N-acetyltransferase: argJ.

## Pentose phosphate pathway, non-oxidative phase, fructose-6P => ribose-5P (module M00007, complete in this genome)
1) D-Fructose 6-phosphate + D-Glyceraldehyde 3-phosphate <=> D-Erythrose 4-phosphate + D-Xylulose 5-phosphate (R01067, EC 2.2.1.1). Catalysed by transketolase: tkt (BpOF4_19425).
2) D-Erythrose 4-phosphate + D-Fructose 6-phosphate <=> Sedoheptulose 7-phosphate + D-Glyceraldehyde 3-phosphate. Sedoheptulose 7-phosphate + D-Glyceraldehyde 3-phosphate <=> D-Erythrose 4-phosphate + D-Fructose 6-phosphate (R08575, EC 2.2.1.2). Catalysed by transaldolase: ywjH (BpOF4_07005).
3) Sedoheptulose 7-phosphate + D-Glyceraldehyde 3-phosphate <=> D-Ribose 5-phosphate + D-Xylulose 5-phosphate (R01641, EC 2.2.1.1). Catalysed by transketolase: tkt.
4) D-Xylulose 5-phosphate <=> D-Ribulose 5-phosphate. D-Ribulose 5-phosphate <=> D-Xylulose 5-phosphate (R01529, EC 5.1.3.1). Catalysed by ribulose-phosphate 3-epimerase: rpeA (BpOF4_00415).
5) D-Ribulose 5-phosphate <=> D-Ribose 5-phosphate. D-Ribose 5-phosphate <=> D-Ribulose 5-phosphate (R01056, EC 5.3.1.6). Catalysed by ribose 5-phosphate isomerase B: rpiB (BpOF4_06330), BpOF4_06920.

## Citrate cycle, first carbon oxidation, oxaloacetate => 2-oxoglutarate (module M00010, complete in this genome)
1) Oxaloacetate + Acetyl-CoA => Citrate. Citrate + CoA <=> Acetyl-CoA + H2O + Oxaloacetate (R00351, EC 2.3.3.1, 2.3.3.5). Catalysed by citrate synthase: citZ (BpOF4_03365).
2) Citrate => Isocitrate. Citrate <=> cis-Aconitate + H2O (R01325, EC 4.2.1.3). Catalysed by aconitate hydratase: citB (BpOF4_19280). Then: Isocitrate <=> cis-Aconitate + H2O (R01900, EC 4.2.1.3). Catalysed by aconitate hydratase: citB. Alternatively: Citrate <=> Isocitrate (R01324, EC 4.2.1.3). Catalysed by aconitate hydratase: citB.
3) Isocitrate => 2-Oxoglutarate. Isocitrate + NADP+ <=> Oxalosuccinate + NADPH + H+ (R01899, EC 1.1.1.42). Catalysed by isocitrate dehydrogenase: icdA (BpOF4_03360). Then: Oxalosuccinate <=> 2-Oxoglutarate + CO2 (R00268, EC 1.1.1.42). Catalysed by isocitrate dehydrogenase: icdA. Alternatively: Isocitrate + NADP+ <=> 2-Oxoglutarate + CO2 + NADPH + H+ (R00267, EC 1.1.1.42). Catalysed by isocitrate dehydrogenase: icdA.

## Proline biosynthesis, glutamate => proline (module M00015, complete in this genome)
1) L-Glutamate => L-Glutamyl 5-phosphate. ATP + L-Glutamate <=> ADP + L-Glutamyl 5-phosphate (R00239, EC 2.7.2.11). Catalysed by glutamate 5-kinase: proB (BpOF4_14465).
2) L-Glutamyl 5-phosphate => L-Glutamate 5-semialdehyde. L-Glutamate 5-semialdehyde + Orthophosphate + NADP+ <=> L-Glutamyl 5-phosphate + NADPH + H+ (R03313, EC 1.2.1.41). Catalysed by glutamate-5-semialdehyde dehydrogenase: proA (BpOF4_14460), proA (BpOF4_18680).
3) L-Glutamate 5-semialdehyde => (S)-1-Pyrroline-5-carboxylate. L-Glutamate 5-semialdehyde <=> (S)-1-Pyrroline-5-carboxylate + H2O (R03314). Non-enzymatic.
4) (S)-1-Pyrroline-5-carboxylate => L-Proline. L-Proline + NADP+ <=> (S)-1-Pyrroline-5-carboxylate + NADPH + H+ (R01251, EC 1.5.1.2). Catalysed by pyrroline-5-carboxylate reductase: proC (BpOF4_10645), proC (BpOF4_14455), proI (BpOF4_18665).

## Arginine biosynthesis, ornithine => arginine (module M00844, complete in this genome)
1) Carbamoyl phosphate + L-Ornithine => L-Citrulline. Carbamoyl phosphate + L-Ornithine <=> Orthophosphate + L-Citrulline (R01398, EC 2.1.3.3). Catalysed by ornithine carbamoyltransferase: argF (BpOF4_02155).
2) L-Citrulline + L-Aspartate => N-(L-Arginino)succinate. ATP + L-Citrulline + L-Aspartate <=> AMP + Diphosphate + N-(L-Arginino)succinate (R01954, EC 6.3.4.5). Catalysed by argininosuccinate synthase: argG (BpOF4_03480).
3) N-(L-Arginino)succinate => L-Arginine + Fumarate. N-(L-Arginino)succinate <=> Fumarate + L-Arginine (R01086, EC 4.3.2.1). Catalysed by argininosuccinate lyase: argH (BpOF4_03475).

## Cysteine biosynthesis, serine => cysteine (module M00021, complete in this genome)
1) L-Serine => O-Acetyl-L-serine. L-Serine + Acetyl-CoA <=> O-Acetyl-L-serine + CoA (R00586, EC 2.3.1.30). Catalysed by serine O-acetyltransferase: cysE (BpOF4_08440).
2) O-Acetyl-L-serine + Hydrogen sulfide => L-Cysteine. O-Acetyl-L-serine + Hydrogen sulfide <=> L-Cysteine + Acetate (R00897, EC 2.5.1.47). Catalysed by cysteine synthase: cysK (BpOF4_04030), cysK (BpOF4_08340), cysK (BpOF4_20154).

## Lysine biosynthesis, acetyl-DAP pathway, aspartate => lysine (module M00525, partly present)
1) L-Aspartate => 4-Phospho-L-aspartate. Reaction R00480 (lysC, yclM, dapG), as in step 1 of module M00017.
2) 4-Phospho-L-aspartate => L-Aspartate 4-semialdehyde. Reaction R02291 (asd), as in step 2 of module M00017.
3) L-Aspartate 4-semialdehyde => (2S,4S)-4-Hydroxy-2,3,4,5-tetrahydrodipicolinate. Reaction R10147 (dapA), as in step 3 of module M00527.
4) (2S,4S)-4-Hydroxy-2,3,4,5-tetrahydrodipicolinate => 2,3,4,5-Tetrahydrodipicolinate. Reaction R04198 (dapB), as in step 4 of module M00527. Alternatively: Reaction R04199 (dapB), as in step 4 of module M00527.
5) 2,3,4,5-Tetrahydrodipicolinate => N-Acetyl-L-2-amino-6-oxopimelate. 2,3,4,5-Tetrahydrodipicolinate + Acetyl-CoA + H2O <=> N-Acetyl-L-2-amino-6-oxopimelate + CoA (R04364, EC 2.3.1.89). Catalysed by tetrahydrodipicolinate N-acetyltransferase: dapH (BpOF4_01145).
6) N-Acetyl-L-2-amino-6-oxopimelate => N6-Acetyl-LL-2,6-diaminoheptanedioate. Reaction R04467. No gene is listed for this step.
7) N6-Acetyl-LL-2,6-diaminoheptanedioate => LL-2,6-Diaminoheptanedioate. N6-Acetyl-LL-2,6-diaminoheptanedioate + H2O <=> Acetate + LL-2,6-Diaminoheptanedioate (R02733, EC 3.5.1.47). Catalysed by N-acetyldiaminopimelate deacetylase: BpOF4_01140.
8) LL-2,6-Diaminoheptanedioate => meso-2,6-Diaminoheptanedioate. Reaction R02735 (dapF), as in step 6 of module M00527.
9) meso-2,6-Diaminoheptanedioate => L-Lysine. Reaction R00451 (BpOF4_14880), as in step 7 of module M00527.

## Lysine biosynthesis, succinyl-DAP pathway, aspartate => lysine (module M00016, partly present)
1) L-Aspartate => 4-Phospho-L-aspartate. Reaction R00480 (lysC, yclM, dapG), as in step 1 of module M00017.
2) 4-Phospho-L-aspartate => L-Aspartate 4-semialdehyde. Reaction R02291 (asd), as in step 2 of module M00017.
3) L-Aspartate 4-semialdehyde => (2S,4S)-4-Hydroxy-2,3,4,5-tetrahydrodipicolinate. Reaction R10147 (dapA), as in step 3 of module M00527.
4) (2S,4S)-4-Hydroxy-2,3,4,5-tetrahydrodipicolinate => 2,3,4,5-Tetrahydrodipicolinate. Reaction R04198 (dapB), as in step 4 of module M00527. Alternatively: Reaction R04199 (dapB), as in step 4 of module M00527.
5) 2,3,4,5-Tetrahydrodipicolinate => N-Succinyl-2-L-amino-6-oxoheptanedioate. Reaction R04365. No gene is listed for this step.
6) N-Succinyl-2-L-amino-6-oxoheptanedioate => N-Succinyl-LL-2,6-diaminoheptanedioate. N-Succinyl-LL-2,6-diaminoheptanedioate + 2-Oxoglutarate <=> N-Succinyl-2-L-amino-6-oxoheptanedioate + L-Glutamate (R04475, EC 2.6.1.17). Catalysed by acetylornithine/N-succinyldiaminopimelate aminotransferase: argD.
7) N-Succinyl-LL-2,6-diaminoheptanedioate => LL-2,6-Diaminoheptanedioate. N-Succinyl-LL-2,6-diaminoheptanedioate + H2O <=> Succinate + LL-2,6-Diaminoheptanedioate (R02734, EC 3.5.1.18). Catalysed by succinyl-diaminopimelate desuccinylase: BpOF4_04035, BpOF4_10250.
8) LL-2,6-Diaminoheptanedioate => meso-2,6-Diaminoheptanedioate. Reaction R02735 (dapF), as in step 6 of module M00527.
9) meso-2,6-Diaminoheptanedioate => L-Lysine. Reaction R00451 (BpOF4_14880), as in step 7 of module M00527.

## Tryptophan biosynthesis, chorismate => tryptophan (module M00023, partly present)
1) Chorismate => Anthranilate. Chorismate + Ammonia <=> Anthranilate + Pyruvate + H2O (R00985, EC 4.1.3.27). Catalysed by anthranilate synthase component I: trpE (BpOF4_15455). Alternatively: Chorismate + L-Glutamine <=> Anthranilate + Pyruvate + L-Glutamate (R00986, EC 4.1.3.27). Catalysed by anthranilate synthase component I: trpE.
2) Anthranilate => N-(5-Phospho-D-ribosyl)anthranilate. N-(5-Phospho-D-ribosyl)anthranilate + Diphosphate <=> Anthranilate + 5-Phospho-alpha-D-ribose 1-diphosphate (R01073, EC 2.4.2.18). Catalysed by anthranilate phosphoribosyltransferase: trpD (BpOF4_15460).
3) N-(5-Phospho-D-ribosyl)anthranilate <=> 1-(2-Carboxyphenylamino)-1-deoxy-D-ribulose 5-phosphate (R03509, EC 5.3.1.24). Catalysed by phosphoribosylanthranilate isomerase: trpF (BpOF4_15470).
4) 1-(2-Carboxyphenylamino)-1-deoxy-D-ribulose 5-phosphate => Indoleglycerol phosphate. 1-(2-Carboxyphenylamino)-1-deoxy-D-ribulose 5-phosphate <=> Indoleglycerol phosphate + CO2 + H2O (R03508, EC 4.1.1.48). Catalysed by indole-3-glycerol phosphate synthase: trpC (BpOF4_15465).
5) Indoleglycerol phosphate => L-Tryptophan. L-Serine + Indoleglycerol phosphate <=> L-Tryptophan + D-Glyceraldehyde 3-phosphate + H2O (R02722, EC 4.2.1.20). Catalysed by tryptophan synthase alpha chain: trpA (BpOF4_15480); tryptophan synthase beta chain: trpB (BpOF4_15475).

## Phenylalanine biosynthesis, chorismate => phenylpyruvate => phenylalanine (module M00024, partly present)
1) Chorismate <=> Prephenate (R01715, EC 5.4.99.5). Catalysed by chorismate mutase: aroH (BpOF4_15450); chorismate mutase: pheB (BpOF4_11630); 3-deoxy-7-phosphoheptulonate synthase / chorismate mutase: aroA.
2) Prephenate => Phenylpyruvate. Prephenate <=> Phenylpyruvate + H2O + CO2 (R01373, EC 4.2.1.51). Catalysed by prephenate dehydratase: pheA (BpOF4_11635).
3) Phenylpyruvate => L-Phenylalanine. L-Phenylalanine + 2-Oxoglutarate <=> Phenylpyruvate + L-Glutamate (R00694, EC 2.6.1.1, 2.6.1.9). Catalysed by aspartate aminotransferase: aspB (BpOF4_15650); histidinol-phosphate aminotransferase: hisH; aspartate aminotransferase: aat (BpOF4_18775).

## Tyrosine biosynthesis, chorismate => HPP => tyrosine (module M00025, partly present)
1) Chorismate => Prephenate. Reaction R01715 (aroH, pheB, aroA), as in step 1 of module M00024.
2) Prephenate => 3-(4-Hydroxyphenyl)pyruvate. Prephenate + NAD+ <=> 3-(4-Hydroxyphenyl)pyruvate + CO2 + NADH + H+ (R01728, EC 1.3.1.12). Catalysed by prephenate dehydrogenase: tyrA (BpOF4_15490).
3) 3-(4-Hydroxyphenyl)pyruvate => L-Tyrosine. L-Tyrosine + 2-Oxoglutarate <=> 3-(4-Hydroxyphenyl)pyruvate + L-Glutamate (R00734, EC 2.6.1.1, 2.6.1.9). Catalysed by aspartate aminotransferase: aspB; histidinol-phosphate aminotransferase: hisH; aspartate aminotransferase: aat.

## Isoleucine biosynthesis, pyruvate => 2-oxobutanoate (module M00535, partly present)
1) Pyruvate => (R)-2-Methylmalate. Reaction R07399. No gene is listed for this step.
2) (R)-2-Methylmalate => 2-Methylmaleate. (R)-2-Methylmalate <=> 2-Methylmaleate + H2O (R03896, EC 4.2.1.35). Catalysed by 3-isopropylmalate/(R)-2-methylmalate dehydratase large subunit: leuC (BpOF4_03000); 3-isopropylmalate/(R)-2-methylmalate dehydratase small subunit: leuD (BpOF4_02995).
3) 2-Methylmaleate => D-erythro-3-Methylmalate. 2-Methylmaleate + H2O <=> D-erythro-3-Methylmalate (R03898, EC 4.2.1.35). Catalysed by 3-isopropylmalate/(R)-2-methylmalate dehydratase large subunit: leuC; 3-isopropylmalate/(R)-2-methylmalate dehydratase small subunit: leuD.
4) D-erythro-3-Methylmalate => 2-Oxobutanoate. 2-Oxobutanoate + CO2 + NADH + H+ <=> D-erythro-3-Methylmalate + NAD+ (R00994, EC 1.1.1.85). Catalysed by 3-isopropylmalate dehydrogenase: leuB (BpOF4_03005).

## Cysteine biosynthesis, methionine => cysteine (module M00609, partly present)
1) L-Methionine => S-Adenosyl-L-methionine. Orthophosphate + Diphosphate + S-Adenosyl-L-methionine <=> ATP + L-Methionine + H2O (R00177, EC 2.5.1.6). Catalysed by S-adenosylmethionine synthetase: metK (BpOF4_04140).
2) S-Adenosyl-L-methionine => S-Adenosyl-L-homocysteine. Reaction R10404. No gene is listed for this step.
3) S-Adenosyl-L-homocysteine => S-Ribosyl-L-homocysteine. S-Adenosyl-L-homocysteine + H2O <=> S-Ribosyl-L-homocysteine + Adenine (R00194, EC 3.2.2.9). Catalysed by adenosylhomocysteine nucleosidase: mtmN (BpOF4_03810), BpOF4_12870.
4) S-Ribosyl-L-homocysteine => L-Homocysteine. S-Ribosyl-L-homocysteine <=> (S)-4,5-Dihydroxypentane-2,3-dione + L-Homocysteine (R01291, EC 4.4.1.21). Catalysed by S-ribosylhomocysteine lyase: luxS (BpOF4_04660).
5) L-Homocysteine => L-Cystathionine. Reaction R10305. No gene is listed for this step.
6) L-Cystathionine => L-Cysteine. Reaction R01001. No gene is listed for this step.

## Serine biosynthesis, glycerate-3P => serine (module M00020, partly present)
1) 3-Phospho-D-glycerate <=> 3-Phosphonooxypyruvate. 3-Phospho-D-glycerate + NAD+ <=> 3-Phosphonooxypyruvate + NADH + H+ (R01513, EC 1.1.1.95). Catalysed by D-3-phosphoglycerate dehydrogenase / 2-oxoglutarate reductase: serA (BpOF4_15180).
2) 3-Phosphonooxypyruvate <=> O-Phospho-L-serine. O-Phospho-L-serine + 2-Oxoglutarate <=> 3-Phosphonooxypyruvate + L-Glutamate (R04173, EC 2.6.1.52). Catalysed by phosphoserine aminotransferase: psa (BpOF4_11490).
3) O-Phospho-L-serine => L-Serine. Reaction R00582. No gene is listed for this step.

## Formaldehyde assimilation, ribulose monophosphate pathway (module M00345, partly present)
1) D-Ribulose 5-phosphate + Formaldehyde <=> D-arabino-Hex-3-ulose 6-phosphate. Reaction R05338. No gene is listed for this step.
2) D-arabino-Hex-3-ulose 6-phosphate <=> D-Fructose 6-phosphate. Reaction R05339. No gene is listed for this step.
3) D-Fructose 6-phosphate <=> D-Fructose 1,6-bisphosphate. ATP + D-Fructose 6-phosphate <=> ADP + D-Fructose 1,6-bisphosphate (R00756, EC 2.7.1.11). Catalysed by 6-phosphofructokinase 1: pfkA (BpOF4_03385).
4) D-Fructose 1,6-bisphosphate <=> D-Glyceraldehyde 3-phosphate. D-Fructose 1,6-bisphosphate <=> Glycerone phosphate + D-Glyceraldehyde 3-phosphate (R01068, EC 4.1.2.13). Catalysed by fructose-bisphosphate aldolase, class II: fbaA (BpOF4_07010).

## Further reactions
- N-Acetyl-L-citrulline => L-Citrulline. N-Acetyl-L-citrulline + H2O <=> Acetate + L-Citrulline (R09107, EC 3.5.1.16). Catalysed by acetylornithine deacetylase: yodQ.
- L-Threonine => 2-Oxobutanoate. L-Threonine <=> 2-Oxobutanoate + Ammonia (R00996, EC 4.3.1.19). Catalysed by threonine dehydratase: ilvA (BpOF4_15730).
- L-Arginine => L-Ornithine + Urea. L-Arginine + H2O <=> L-Ornithine + Urea (R00551, EC 3.5.3.1). Catalysed by arginase: rocF (BpOF4_02590).
- O-Phospho-L-homoserine => L-Threonine. O-Phospho-L-homoserine + H2O <=> L-Threonine + Orthophosphate (R01466, EC 4.2.3.1). Catalysed by threonine synthase: thrC (BpOF4_04885), BpOF4_14805.
- L-Arogenate => L-Phenylalanine. L-Arogenate <=> L-Phenylalanine + H2O + CO2 (R00691, EC 4.2.1.51). Catalysed by prephenate dehydratase: pheA.
- D-Ribose 5-phosphate => 5-Phospho-alpha-D-ribose 1-diphosphate. ATP + D-Ribose 5-phosphate <=> AMP + 5-Phospho-alpha-D-ribose 1-diphosphate (R01049, EC 2.7.6.1). Catalysed by ribose-phosphate pyrophosphokinase: prs (BpOF4_08225).
- L-Aspartate 4-semialdehyde => L-2,4-Diaminobutanoate. L-Glutamate + L-Aspartate 4-semialdehyde <=> 2-Oxoglutarate + L-2,4-Diaminobutanoate (R06977, EC 2.6.1.76). Catalysed by diaminobutyrate-2-oxoglutarate transaminase: ectB (BpOF4_10770).
- Pyruvate => Oxaloacetate. ATP + Pyruvate + HCO3- <=> ADP + Orthophosphate + Oxaloacetate (R00344, EC 6.4.1.1). Catalysed by pyruvate carboxylase: pycA (BpOF4_00940).
- 3-Methyl-2-oxobutanoic acid => alpha-Isopropylmalate. alpha-Isopropylmalate + CoA <=> Acetyl-CoA + 3-Methyl-2-oxobutanoic acid + H2O (R01213, EC 2.3.3.13). Catalysed by 2-isopropylmalate synthase: leuA (BpOF4_03010).
- alpha-Isopropylmalate => (2R,3S)-3-Isopropylmalate. (2R,3S)-3-Isopropylmalate <=> alpha-Isopropylmalate (R10170, EC 4.2.1.33). Catalysed by 3-isopropylmalate/(R)-2-methylmalate dehydratase large subunit: leuC; 3-isopropylmalate/(R)-2-methylmalate dehydratase small subunit: leuD.
- (2R,3S)-3-Isopropylmalate => 4-Methyl-2-oxopentanoate. (2R,3S)-3-Isopropylmalate + NAD+ <=> 4-Methyl-2-oxopentanoate + CO2 + NADH + H+ (R10052, EC 1.1.1.85). Catalysed by 3-isopropylmalate dehydrogenase: leuB.
- L-Aspartate <=> Oxaloacetate. L-Aspartate + 2-Oxoglutarate <=> Oxaloacetate + L-Glutamate (R00355, EC 2.6.1.1). Catalysed by aspartate aminotransferase: aspB; aspartate aminotransferase: aat.
- L-Aspartate => L-Asparagine. ATP + L-Aspartate + L-Glutamine + H2O <=> AMP + Diphosphate + L-Asparagine + L-Glutamate (R00578, EC 6.3.5.4). Catalysed by asparagine synthase (glutamine-hydrolysing): asnB (BpOF4_06190), asnO (BpOF4_14485), asnB (BpOF4_20444).
- L-Glutamate => L-Glutamine. ATP + L-Glutamate + Ammonia <=> ADP + Orthophosphate + L-Glutamine (R00253, EC 6.3.1.2). Catalysed by glutamine synthetase: BpOF4_07380, glnA (BpOF4_19465).
- L-Glutamine => L-Glutamate. 2 L-Glutamate + NADP+ <=> L-Glutamine + 2-Oxoglutarate + NADPH + H+ (R00114, EC 1.4.1.13). Catalysed by glutamate synthase (NADPH) large chain: gltA (BpOF4_15820); glutamate synthase (NADPH) small chain: gltB (BpOF4_15825).
- L-Threonine <=> Glycine. L-Threonine <=> Glycine + Acetaldehyde (R00751, EC 4.1.2.48). Catalysed by threonine aldolase: BpOF4_09615.
- Glycine <=> L-Serine. 5,10-Methylenetetrahydrofolate + Glycine + H2O <=> Tetrahydrofolate + L-Serine (R00945, EC 2.1.2.1). Catalysed by glycine hydroxymethyltransferase: glyA (BpOF4_06910).
- L-Serine => Pyruvate. L-Serine <=> Pyruvate + Ammonia (R00220, EC 4.3.1.17, 4.3.1.19). Catalysed by L-serine dehydratase: sdaA (BpOF4_00380), sdaB (BpOF4_00385); threonine dehydratase: ilvA.
- (S)-1-Pyrroline-5-carboxylate => L-Proline. L-Proline + NAD+ <=> (S)-1-Pyrroline-5-carboxylate + NADH + H+ (R01248, EC 1.5.1.2). Catalysed by pyrroline-5-carboxylate reductase: proC, proI.
- O-Phospho-L-serine => L-Cysteine. O-Phospho-L-serine + Hydrogen sulfide <=> L-Cysteine + Orthophosphate (R07274, EC 2.5.1.47). Catalysed by cysteine synthase: cysK.
- L-Histidinol => L-Histidine. L-Histidinol + 2 NAD+ + H2O <=> L-Histidine + 2 NADH + 2 H+ (R01158, EC 1.1.1.23). Catalysed by histidinol dehydrogenase: hisD.
- L-Leucine <=> 4-Methyl-2-oxopentanoate. L-Leucine + 2-Oxoglutarate <=> 4-Methyl-2-oxopentanoate + L-Glutamate (R01090, EC 2.6.1.42). Catalysed by branched-chain amino acid aminotransferase: ilvE.

## Modules complete in this genome
- Lysine biosynthesis, DAP aminotransferase pathway, aspartate => lysine (M00527)
- Valine/isoleucine biosynthesis, pyruvate => valine / 2-oxobutanoate => isoleucine (M00019)
- Cysteine biosynthesis, serine => cysteine (M00021)
- Shikimate pathway, phosphoenolpyruvate + erythrose-4P => chorismate (M00022)
- Histidine biosynthesis, PRPP => histidine (M00026)
- Ornithine biosynthesis, glutamate => ornithine (M00028)
- Ectoine biosynthesis, aspartate => ectoine (M00033)
- Citrate cycle, first carbon oxidation, oxaloacetate => 2-oxoglutarate (M00010)
- Glycolysis, core module involving three-carbon compounds (M00002)
- PRPP biosynthesis, ribose-5P => PRPP (M00005)
- Pentose phosphate pathway, non-oxidative phase, fructose-6P => ribose-5P (M00007)
- Proline biosynthesis, glutamate => proline (M00015)
- Methionine biosynthesis, aspartate => homoserine => methionine (M00017)
- Threonine biosynthesis, aspartate => homoserine => threonine (M00018)
- Isoleucine biosynthesis, threonine => 2-oxobutanoate => isoleucine (M00570)
- Leucine biosynthesis, 2-oxoisovalerate => 2-oxoisocaproate (M00432)
- Arginine biosynthesis, ornithine => arginine (M00844)
